One subsystem of SRR9205896.asm1 (Gibbons-Lab/2021_microbiome_course_data), a genome-scale metabolic model of an organism or community that the file does not name: 3 reactions and 2 genes.
The model file names no subsystems; reactions are grouped by the subsystem or pathway that their identifiers have in BiGG, VMH, KEGG or MetaCyc, so a group may be only a fragment of its pathway.

1. L-aspartate oxidase, EC 1.4.1.21
   L-Aspartate + NAD+ => 2 H+ + Iminoaspartate + NADH  (cytosol)
   Genes: k141_71_20

2. L-aspartate oxidase, EC 1.4.1.21
   L-Aspartate + NADP+ => 2 H+ + Iminoaspartate + NADPH  (cytosol)
   Genes: k141_71_20

3. NAPRTase (rev), EC 2.4.2.11
   H+ + Nicotinate + 5-Phospho-alpha-D-ribose 1-diphosphate <=> Nicotinate D-ribonucleotide + Diphosphate  (cytosol)
   Genes: k141_89_21

Subsystem: Nicotinate and nicotinamide metabolism